Path2Models BMID000000141848: Pentose and glucuronate interconversions
Organism: Jannaschia sp. (strain CCS1)
8 reactions and 16 genes.
The model assigns no subsystems; reactions are grouped by the KEGG pathway of their KEGG reaction, so a group may be only a fragment of its pathway. Arrows are two-way because the pipeline did not curate directions.

reaction | equation | compartment | EC | gene rule | PMID
D-Ribulose-5-phosphate 3-epimerase | D-xylulose 5-phosphate(2-) ⇌ D-ribulose 5-phosphate(2-) | intracellular | 5.1.3.1 | Jann_0790 or MetaCyc_GI1R_797_MONOMER | -
L-Arabinose aldose-ketose-isomerase | L-arabinopyranose ⇌ L-Ribulose | intracellular | 5.3.1.4 | Jann_3096 | -
ATP:D-xylulose 5-phosphotransferase | H(+) + D-xylulose 5-phosphate(2-) + ADP ⇌ ATP + D-Xylulose | intracellular | 2.7.1.17 | Jann_2114 or Jann_3259 | -
D-xylose aldose-ketose-isomerase | D-xylose ⇌ D-Xylulose | intracellular | 5.3.1.5 | Jann_2108 | -
UTP:alpha-D-glucose-1-phosphate uridylyltransferase | H(+) + diphosphate(3-) + UDP-D-glucose(2-) ⇌ H(+) + UTP (3-) + alpha-D-glucose 1-phosphate(2-) | intracellular | 2.7.7.9 | Jann_0218 or MetaCyc_GI1R_219_MONOMER | -
UDP-glucose:NAD+ 6-oxidoreductase | H2O + UDP-D-glucose(2-) + 2 NAD(+) ⇌ 3 H(+) + 2 NADH(2-) + UDP-alpha-D-glucuronate(3-) | intracellular | 1.1.1.22 | Jann_0076 or MetaCyc_GI1R_76_MONOMER | -
2,5-dioxopentanoate:NADP+ 5-oxidoreductase | H2O + NADP(+) + 2,5-dioxopentanoate ⇌ 2 H(+) + 2-oxoglutarate + NADPH | intracellular | 1.2.1.-, 1.2.1.26, 1.2.1.3 | Jann_0776 or Jann_0786 or Jann_3747 or Jann_4025 or Jann_4156 | -
L-ribulose-5-phosphate 4-epimerase | D-xylulose 5-phosphate(2-) ⇌ L-ribulose 5-phosphate(2-) | intracellular | 5.1.3.4 | MetaCyc_GI1R_1397_MONOMER | -

Genes: Jann_0790, MetaCyc_GI1R_797_MONOMER, Jann_3096, Jann_2114, Jann_3259, Jann_2108, Jann_0218, MetaCyc_GI1R_219_MONOMER, Jann_0076, MetaCyc_GI1R_76_MONOMER, Jann_0776, Jann_0786, Jann_3747, Jann_4025, Jann_4156, MetaCyc_GI1R_1397_MONOMER